Tryptophan metabolism in an organism or community that the file does not name
Subsystem of P3_D2 (Mvgnu/glyclact), a genome-scale metabolic model of an organism or community that the file does not name. It holds 3 reactions and 6 genes.
The model file names no subsystems; reactions are grouped by the subsystem or pathway that their identifiers have in BiGG, VMH, KEGG or MetaCyc, so a group may be only a fragment of its pathway.

reaction | equation | compartment | EC | gene rule | PMID
L-Tryptophan decarboxy-lyase | H+ + L-Tryptophan => CO2 + Tryptamine cytosol | cytosol | 4.1.1.28 | HCFLCFEL_02459 | -
Tryptamine:oxygen oxidoreductase(deaminating)(flavin-containing) | H2O + O2 + Tryptamine cytosol => Hydrogen peroxide + Indole 3 acetaldehyde + Ammonium | cytosol | 1.4.3.21, 1.4.3.22, 1.4.3.4, 1.4.3.5, 1.4.3.6, 1.5.3.17 | HCFLCFEL_01900 or HCFLCFEL_02294 | -
Aldehyde dehydrogenase (indole-3-acetaldehyde, NAD) | H2O + Indole 3 acetaldehyde + Nicotinamide adenine dinucleotide => 2 H+ + Indole 3 acetate + Nicotinamide adenine dinucleotide - reduced | cytosol | 1.2.1.3 | HCFLCFEL_00521 or HCFLCFEL_02223 or HCFLCFEL_03561 | -

Genes: HCFLCFEL_00521, HCFLCFEL_02223, HCFLCFEL_03561, HCFLCFEL_02459, HCFLCFEL_01900, HCFLCFEL_02294